One subsystem of AGORA2 Roseburia intestinalis L1 82, a genome-scale metabolic model of Roseburia intestinalis L1 82, version 2.01: 18 reactions and 3 genes.

1. Hydrolysis of L-alanyl-L-aspartate, EC 3.4.11.23
   L-alanyl-L-aspartate + H2O ⇌ L-alanine + L-aspartate  (cytosol)
   Genes: 536231.5.peg.1122 or 536231.5.peg.2407 or 536231.5.peg.834

2. Hydrolysis of L-alanyl-L-glutamine, EC 3.4.11.23
   L-alanyl-L-glutamine + H2O ⇌ L-alanine + L-glutamine  (cytosol)
   Genes: 536231.5.peg.1122 or 536231.5.peg.2407 or 536231.5.peg.834

3. Hydrolysis of L-alanyl-L-glutamate, EC 3.4.11.23
   L-alanyl-L-glutamate + H2O ⇌ L-alanine + L-glutamate  (cytosol)
   Genes: 536231.5.peg.1122 or 536231.5.peg.2407 or 536231.5.peg.834

4. Hydrolysis of L-alanylglycine, EC 3.4.11.23
   L-alanylglycine + H2O ⇌ L-alanine + Glycine  (cytosol)
   Genes: 536231.5.peg.1122 or 536231.5.peg.2407 or 536231.5.peg.834

5. Hydrolysis of L-alanyl-L-histidine, EC 3.4.11.23
   L-alanyl-L-histidine + H2O ⇌ L-alanine + L-histidine  (cytosol)
   Genes: 536231.5.peg.1122 or 536231.5.peg.2407 or 536231.5.peg.834

6. Hydrolysis of L-alanyl-L-leucine, EC 3.4.11.23
   L-alanyl-L-leucine + H2O ⇌ L-alanine + L-leucine  (cytosol)
   Genes: 536231.5.peg.1122 or 536231.5.peg.2407 or 536231.5.peg.834

7. Hydrolysis of L-alanyl-L-threonine, EC 3.4.11.23
   L-alanyl-L-threonine + H2O ⇌ L-alanine + L-threonine  (cytosol)
   Genes: 536231.5.peg.1122 or 536231.5.peg.2407 or 536231.5.peg.834

8. Hydrolysis of L-methionyl-L-alanine, EC 3.4.11.23
   H2O + L-methionyl-L-alanine ⇌ L-alanine + L-methionine  (cytosol)
   Genes: 536231.5.peg.1122 or 536231.5.peg.2407 or 536231.5.peg.834

9. Hydrolysis of Glycyl-L-methionine, EC 3.4.11.23
   Glycyl-L-methionine + H2O ⇌ Glycine + L-methionine  (cytosol)
   Genes: 536231.5.peg.1122 or 536231.5.peg.2407 or 536231.5.peg.834

10. Hydrolysis of Glycyl-L-asparagine, EC 3.4.11.23
   Glycyl-L-asparagine + H2O ⇌ L-asparagine + Glycine  (cytosol)
   Genes: 536231.5.peg.1122 or 536231.5.peg.2407 or 536231.5.peg.834

11. Hydrolysis of Glycyl-L-aspartate, EC 3.4.11.23
   Glycyl-L-aspartate + H2O ⇌ L-aspartate + Glycine  (cytosol)
   Genes: 536231.5.peg.1122 or 536231.5.peg.2407 or 536231.5.peg.834

12. Hydrolysis of Glycyl-L-glutamine, EC 3.4.11.23
   Glycyl-L-glutamine + H2O ⇌ L-glutamine + Glycine  (cytosol)
   Genes: 536231.5.peg.1122 or 536231.5.peg.2407 or 536231.5.peg.834

13. Hydrolysis of Glycyl-L-glutamate, EC 3.4.11.23
   Glycyl-L-glutamate + H2O ⇌ L-glutamate + Glycine  (cytosol)
   Genes: 536231.5.peg.1122 or 536231.5.peg.2407 or 536231.5.peg.834

14. Hydrolysis of Glycylleucine, EC 3.4.11.2
   Glycylleucine + H2O ⇌ Glycine + L-leucine  (cytosol)
   Genes: 536231.5.peg.1122 or 536231.5.peg.2407 or 536231.5.peg.834

15. Hydrolysis of Glycylphenylalanine, EC 3.4.11.2
   Glycylphenylalanine + H2O ⇌ Glycine + L-phenylalanine  (cytosol)
   Genes: 536231.5.peg.1122 or 536231.5.peg.2407 or 536231.5.peg.834

16. Hydrolysis of Prolylglycine, EC 3.4.13.18
   Glycylproline + H2O ⇌ Glycine + L-proline  (cytosol)
   Genes: 536231.5.peg.1122 or 536231.5.peg.2407 or 536231.5.peg.834

17. Hydrolysis of Glycyl-L-tyrosine, EC 3.4.11.23
   Glycyl-L-tyrosine + H2O ⇌ Glycine + L-tyrosine  (cytosol)
   Genes: 536231.5.peg.1122 or 536231.5.peg.2407 or 536231.5.peg.834

18. Gly-Cys aminopeptidase
   Gly-Cys + H2O → L-cysteine + Glycine  (cytosol)
   Genes: 536231.5.peg.1122 or 536231.5.peg.2407 or 536231.5.peg.834

Genes: 536231.5.peg.1122, 536231.5.peg.2407, 536231.5.peg.834

Subsystem: Peptide metabolism